AGORA2 Bacillus cereus VD169: genome-scale metabolic model of Bacillus cereus VD169 (version 2.01)
AGORA2 reconstructs the metabolism of human-associated microbes: drafts from KBase/ModelSEED refined with the DEMETER pipeline (Heinken et al. 2023, PMID 36658342).

The model has 1993 reactions, 1856 metabolites and 1824 genes. Metabolites by compartment: cytosol 1673, extracellular space 183.

Subsystems (reactions, genes):
- Glycerophospholipid metabolism: 202, 90
- Exchange/demand reaction: 201, 135
- Transport, extracellular: 191, 241
- Fatty acid synthesis: 127, 34
- Cell wall biosynthesis: 80, 61
- Nucleotide interconversion: 77, 80
- Arginine and proline metabolism: 48, 85
- Valine, leucine, and isoleucine metabolism: 45, 61
- Xenobiotics metabolism: 41, 53
- Methionine and cysteine metabolism: 38, 77
- Flavonoid, isoflavonoid, and polyphenol metabolism: 38, 26
- Glycolysis/gluconeogenesis: 36, 64
- Reactions with no subsystem: 30, 76
- Folate metabolism: 29, 45
- Ubiquinone and other terpenoid-quinone biosynthesis: 26, 15
- Citric acid cycle: 24, 28
- Starch and sucrose metabolism: 24, 23
- Pyruvate metabolism: 23, 52
- Pentose phosphate pathway: 23, 39
- Glycine, serine, alanine, and threonine metabolism: 22, 42
- Pyrimidine catabolism: 21, 32
- Pyrimidine synthesis: 21, 21
- Biotin metabolism: 20, 14
- Histidine metabolism: 20, 33
- Tryptophan metabolism: 20, 47
- Peptide metabolism: 19, 10
- Miscellaneous: 19, 53
- NAD metabolism: 18, 31
- Terpenoid backbone biosynthesis: 18, 21
- Lysine metabolism: 17, 36
- Thiamine metabolism: 17, 27
- Phenylalanine metabolism: 17, 35
- Propanoate metabolism: 16, 42
- Purine catabolism: 16, 37
- Glutamate metabolism: 16, 26
- Fructose and mannose metabolism: 16, 31
- Fatty acid oxidation: 15, 23
- Alanine and aspartate metabolism: 15, 34
- Glyoxylate and dicarboxylate metabolism: 13, 26
- Butanoate metabolism: 13, 25
- Aminosugar metabolism: 13, 30
- Vitamin B2 metabolism: 13, 20
- CoA synthesis: 12, 15
- Pentose and glucuronate interconversions: 12, 27
- Vitamin B12 metabolism: 12, 10
- Tyrosine metabolism: 11, 39
- Sulfur metabolism: 11, 28
- Purine synthesis: 11, 12
- Beta-alanine metabolism: 10, 23
- Urea cycle: 10, 21
- Heme synthesis: 10, 16
- Glutathione metabolism: 9, 15
- Aminobenzoate degradation: 7, 17
- Vitamin B6 metabolism: 7, 9
- Nucleotide sugar metabolism: 7, 13
- Galactose metabolism: 7, 19
- Sphingolipid metabolism: 6, 9
- Plant polysaccharide degradation: 5, 4
- Drug metabolism: 5, 7
- N-glycan degradation: 5, 4
- Ascorbate and aldarate metabolism: 5, 9
- Tetrahydrobiopterin metabolism: 5, 10
- Cholesterol metabolism: 5, 7
- O-glycan degradation: 5, 2
- Unassigned: 5, 9
- Caffeine metabolism: 4, 1
- Steroid metabolism: 4, 6
- Nucleotide salvage pathway: 4, 7
- Phenylpropanoid biosynthesis: 4, 2
- Squalene and cholesterol synthesis: 4, 8
- Methane metabolism: 4, 4
- Vitamin A metabolism: 4, 11
- Selenoamino acid metabolism: 4, 19
- Inositol phosphate metabolism: 4, 3
- Isoquinoline alkaloid biosynthesis: 4, 5
- Benzoate degradation: 3, 5
- Zeatin biosynthesis: 3, 3
- Fluorobenzoate degradation: 3, 1
- Biosynthesis of 12-, 14- and 16-membered macrolides: 3, 2
- Bile acid metabolism: 3, 33
- Geraniol degradation: 3, 7
- Lipopolysaccharide biosynthesis: 3, 4
- Nitrogen metabolism: 3, 3
- Bile acid synthesis: 3, 12
- Fatty acid biosynthesis: 3, 1
- ROS detoxification: 3, 22
- D-Arginine and D-ornithine metabolism: 2, 2
- Toluene degradation: 2, 2
- Carbon fixation pathways in prokaryotes: 2, 9
- Tropane, piperidine and pyridine alkaloid biosynthesis: 2, 2
- Atrazine degradation: 2, 4
- Oxidative phosphorylation: 2, 6
- tRNA Charging: 2, 3
- Biosynthesis of siderophore group nonribosomal peptides: 2, 14
- Taurine and hypotaurine metabolism: 2, 6
- Histone phosphorylation: 2, 6
- Limonene and pinene degradation: 2, 4
- Naphthalene degradation: 2, 4
- Others: 2, 4
- Caprolactam degradation: 1, 1
- Glycine, serine and threonine metabolism: 1, 1
- Phosphonate and phosphinate metabolism: 1, 1
- Indole alkaloid biosynthesis: 1, 2
- C5-branched dibasic acid metabolism: 1, 1
- Nicotine degradation: 1, 1
- Glycosphingolipid metabolism: 1, 2
- Arachidonic acid metabolism: 1, 1
- Ubiquinone synthesis: 1, 1
- Primary amine metabolism: 1, 3
- Cyanoamino acid metabolism: 1, 4
- Aminophosphonate metabolism: 1, 2
- Lipoate metabolism: 1, 1
- Carbon fixation in photosynthetic organisms: 1, 1